EMBL GEMs Escherichia coli IAI39: Transport, Outer Membrane Porin (part 1 of 2)
Organism: Escherichia coli IAI39
273 reactions and 19 genes.
The model file names no subsystems; reactions are grouped by the subsystem or pathway that their identifiers have in BiGG, VMH, KEGG or MetaCyc, so a group may be only a fragment of its pathway.

- (R)-Propane-1,2-diol [extracellular space] <=> (R)-Propane-1,2-diol [periplasm]. (R)-Propane-1,2-diol transport via diffusion (extracellular to periplasm), encoded by YP_002406444.1 or YP_002407695.1 or YP_002407731.1 or YP_002408181.1 or YP_002408312.1.
- (S)-Propane-1,2-diol [extracellular space] <=> (S)-Propane-1,2-diol [periplasm]. (S)-Propane-1,2-diol transport via diffusion (extracellular to periplasm), encoded by YP_002406444.1 or YP_002407695.1 or YP_002407731.1 or YP_002408181.1 or YP_002408312.1.
- 2',3'-Cyclic AMP [extracellular space] <=> 2',3'-Cyclic AMP [periplasm]. 23cAMP transport via diffusion (extracellular to periplasm), encoded by YP_002406444.1 or YP_002407103.1 or YP_002407695.1 or YP_002407731.1 or YP_002408181.1 or YP_002408312.1.
- 2',3'-Cyclic CMP [extracellular space] <=> 2',3'-Cyclic CMP [periplasm]. 23cCMP transport via diffusion (extracellular to periplasm), encoded by YP_002406444.1 or YP_002407103.1 or YP_002407695.1 or YP_002407731.1 or YP_002408181.1 or YP_002408312.1.
- 2',3'-Cyclic GMP [extracellular space] <=> 2',3'-Cyclic GMP [periplasm]. 23cGMP transport via diffusion (extracellular to periplasm), encoded by YP_002406444.1 or YP_002407103.1 or YP_002407695.1 or YP_002407731.1 or YP_002408181.1 or YP_002408312.1.
- 2',3'-Cyclic UMP [extracellular space] <=> 2',3'-Cyclic UMP [periplasm]. 23cUMP transport via diffusion (extracellular to periplasm), encoded by YP_002406444.1 or YP_002407103.1 or YP_002407695.1 or YP_002407731.1 or YP_002408181.1 or YP_002408312.1.
- 2,3-diaminopropionate [extracellular space] <=> 2,3-diaminopropionate [periplasm]. 2,3-diaminopropionate transport via diffusion, encoded by YP_002406444.1 or YP_002407103.1 or YP_002407695.1 or YP_002407731.1 or YP_002408181.1 or YP_002408312.1.
- Meso-2,6-Diaminoheptanedioate [extracellular space] <=> Meso-2,6-Diaminoheptanedioate [periplasm]. Meso-2,6-Diaminoheptanedioate transport via diffusion (extracellular to periplasm), encoded by YP_002406444.1 or YP_002407103.1 or YP_002407695.1 or YP_002407731.1 or YP_002408181.1 or YP_002408312.1.
- D-Glycerate 2-phosphate [extracellular space] <=> D-Glycerate 2-phosphate [periplasm]. D Glycerate 2 phosphate transport via diffusion extracellular to periplasm, encoded by YP_002406330.1 or YP_002406444.1 or YP_002407695.1 or YP_002407731.1 or YP_002407886.1 or YP_002408312.1.
- 3,4-Dihydroxyphenylacetaldehyde [extracellular space] <=> 3,4-Dihydroxyphenylacetaldehyde [periplasm]. Dihydroxyphenylacetaldehyde transport via diffusion (extracellular to periplasm), encoded by YP_002406444.1 or YP_002407103.1 or YP_002407695.1 or YP_002407731.1 or YP_002408181.1 or YP_002408312.1.
- 3'-AMP [extracellular space] <=> 3'-AMP [periplasm]. 3AMP transport via diffusion (extracellular to periplasm), encoded by YP_002406444.1 or YP_002407103.1 or YP_002407695.1 or YP_002407731.1 or YP_002408181.1 or YP_002408312.1.
- 3'-cmp [extracellular space] <=> 3'-cmp [periplasm]. 3CMP transport via diffusion (extracellular to periplasm), encoded by YP_002406444.1 or YP_002407103.1 or YP_002407695.1 or YP_002407731.1 or YP_002408181.1 or YP_002408312.1.
- 3'-GMP [extracellular space] <=> 3'-GMP [periplasm]. 3GMP transport via diffusion (extracellular to periplasm), encoded by YP_002406444.1 or YP_002407103.1 or YP_002407695.1 or YP_002407731.1 or YP_002408181.1 or YP_002408312.1.
- 3 Hydroxyphenylacetic acid [extracellular space] <=> 3 Hydroxyphenylacetic acid [periplasm]. 3 hydroxyphenylacetic acid transport via diffusion extracellular to periplasm, encoded by YP_002406330.1 or YP_002406444.1 or YP_002407438.1 or YP_002407695.1 or YP_002407731.1 or YP_002407886.1 or YP_002408181.1 or YP_002408312.1.
- 3-Hydroxypropanoate [extracellular space] <=> 3-Hydroxypropanoate [periplasm]. 3-hydroxypropionate transport via diffusion (extracellular to periplasm), encoded by YP_002406444.1 or YP_002407695.1 or YP_002407731.1 or YP_002408181.1 or YP_002408312.1.
- L-alanine-D-glutamate-meso-2,6-diaminoheptanedioate [extracellular space] <=> L-alanine-D-glutamate-meso-2,6-diaminoheptanedioate [periplasm]. LalaDgluMdap (tripeptide) transport via diffusion (extracellular to periplasm), encoded by YP_002406444.1 or YP_002407103.1 or YP_002407695.1 or YP_002407731.1 or YP_002408181.1 or YP_002408312.1.
- 3-Phospho-D-glycerate [extracellular space] <=> 3-Phospho-D-glycerate [periplasm]. 3 Phospho D glycerate transport via diffusion extracellular to periplasm, encoded by YP_002406330.1 or YP_002406444.1 or YP_002407695.1 or YP_002407731.1 or YP_002407886.1 or YP_002408312.1.
- 3'-UMP [extracellular space] <=> 3'-UMP [periplasm]. 3UMP transport via diffusion (extracellular to periplasm), encoded by YP_002406444.1 or YP_002407103.1 or YP_002407695.1 or YP_002407731.1 or YP_002408181.1 or YP_002408312.1.
- 4-Hydroxyphenylacetaldehyde [extracellular space] <=> 4-Hydroxyphenylacetaldehyde [periplasm]. 4-hydroxyphenylacetaldehyde transport via diffusion (extracellular to periplasm), encoded by YP_002406444.1 or YP_002407103.1 or YP_002407695.1 or YP_002407731.1 or YP_002408181.1 or YP_002408312.1.
- L-alanine-D-glutamate-meso-2,6-diaminoheptanedioate-D-alanine [extracellular space] <=> L-alanine-D-glutamate-meso-2,6-diaminoheptanedioate-D-alanine [periplasm]. LalaDgluMdapDala (pentapeptide) transport via diffusion (extracellular to periplasm), encoded by YP_002406444.1 or YP_002407103.1 or YP_002407695.1 or YP_002407731.1 or YP_002408181.1 or YP_002408312.1.
- 5-Dehydro-D-gluconate [extracellular space] <=> 5-Dehydro-D-gluconate [periplasm]. 5-Dehydro-D-gluconate transport via diffusion (extracellular to periplasm), encoded by YP_002406444.1 or YP_002407103.1 or YP_002407695.1 or YP_002407731.1 or YP_002408181.1 or YP_002408312.1.
- 5-Methylthio-D-ribose [extracellular space] <=> 5-Methylthio-D-ribose [periplasm]. 5-Methylthio-D-ribose transport via proton diffusion (extracellular to periplasm), encoded by YP_002406444.1 or YP_002407695.1 or YP_002407731.1 or YP_002408181.1 or YP_002408312.1.
- 4-Aminobutanoate [extracellular space] <=> 4-Aminobutanoate [periplasm]. 4-aminobutyrate transport via diffusion (extracellular to periplasm), encoded by YP_002406444.1 or YP_002407103.1 or YP_002407695.1 or YP_002407731.1 or YP_002408181.1 or YP_002408312.1.
- Acetoacetate [extracellular space] <=> Acetoacetate [periplasm]. Acetoacetate transport via diffusion (extracellular to periplasm), encoded by YP_002406444.1 or YP_002407695.1 or YP_002407731.1 or YP_002408181.1 or YP_002408312.1.
- Acetaldehyde [extracellular space] <=> Acetaldehyde [periplasm]. Acetaldehyde transport via diffusion (extracellular to periplasm), encoded by YP_002406444.1 or YP_002407103.1 or YP_002407695.1 or YP_002407731.1 or YP_002408181.1 or YP_002408312.1.
- N-Acetyl-D-galactosamine 1-phosphate [extracellular space] <=> N-Acetyl-D-galactosamine 1-phosphate [periplasm]. N-acetyl-D-galactosamine 1-phosphate transport via diffusion (extracellular to periplasm), encoded by YP_002406444.1 or YP_002407103.1 or YP_002407695.1 or YP_002407731.1 or YP_002408181.1 or YP_002408312.1.
- N-Acetyl-D-galactosamine [extracellular space] <=> N-Acetyl-D-galactosamine [periplasm]. N-acetyl-D-galactosamine transport via diffusion (extracellular to periplasm), encoded by YP_002406444.1 or YP_002407103.1 or YP_002407695.1 or YP_002407731.1 or YP_002408181.1 or YP_002408312.1.
- N-Acetyl-D-glucosamine 1-phosphate [extracellular space] <=> N-Acetyl-D-glucosamine 1-phosphate [periplasm]. N-acetyl-D-glucosamine 1-phosphate transport via diffusion (extracellular to periplasm), encoded by YP_002406444.1 or YP_002407103.1 or YP_002407695.1 or YP_002407731.1 or YP_002408181.1 or YP_002408312.1.
- N-Acetyl-D-glucosamine [extracellular space] <=> N-Acetyl-D-glucosamine [periplasm]. N-Acetyl-D-glucosamine transport via diffusion (extracellular to periplasm), encoded by YP_002406444.1 or YP_002407103.1 or YP_002407695.1 or YP_002407731.1 or YP_002408181.1 or YP_002408312.1.
- N-Acetyl-D-mannosamine [extracellular space] <=> N-Acetyl-D-mannosamine [periplasm]. N-acetyl-D-mannosamine transport via diffusion (extracellular to periplasm), encoded by YP_002406444.1 or YP_002407103.1 or YP_002407695.1 or YP_002407731.1 or YP_002408181.1 or YP_002408312.1.
- N-Acetylmuramate [extracellular space] => N-Acetylmuramate [periplasm]. N-acetylmuramate transport via diffusion (extracellular to periplasm), encoded by YP_002406444.1 or YP_002407103.1 or YP_002407695.1 or YP_002407731.1 or YP_002408181.1 or YP_002408312.1.
- Cis-Aconitate [extracellular space] <=> Cis-Aconitate [periplasm]. Cisaconitat transport via diffusion extracellular to periplasm, encoded by YP_002406330.1 or YP_002406444.1 or YP_002407695.1 or YP_002407731.1 or YP_002407886.1 or YP_002408312.1.
- O-Acetyl-L-serine [extracellular space] <=> O-Acetyl-L-serine [periplasm]. O-Acetyl-L-serine transport via diffusion (extracellular to periplasm), encoded by YP_002406444.1 or YP_002407103.1 or YP_002407695.1 or YP_002407731.1 or YP_002408181.1 or YP_002408312.1.
- Acetate [extracellular space] <=> Acetate [periplasm]. Acetate transport via diffusion (extracellular to periplasm), encoded by YP_002406444.1 or YP_002407103.1 or YP_002407695.1 or YP_002407731.1 or YP_002408181.1 or YP_002408312.1 or YP_002408746.1 or YP_002409946.1.
- Adenine [extracellular space] <=> Adenine [periplasm]. Adenine transport via diffusion (extracellular to periplasm), encoded by YP_002406444.1 or YP_002407103.1 or YP_002407695.1 or YP_002407731.1 or YP_002408181.1 or YP_002408312.1.
- Agmatine [extracellular space] <=> Agmatine [periplasm]. Agmatine transport via diffusion (extracellular to periplasm), encoded by YP_002406444.1 or YP_002407103.1 or YP_002407695.1 or YP_002407731.1 or YP_002408181.1 or YP_002408312.1.
- 2-Oxoglutarate [extracellular space] <=> 2-Oxoglutarate [periplasm]. Alpha-ketoglutarate transport via diffusion (extracellular to periplasm), encoded by YP_002406444.1 or YP_002407103.1 or YP_002407695.1 or YP_002407731.1 or YP_002408181.1 or YP_002408312.1.
- D-Alanyl-D-alanine [extracellular space] <=> D-Alanyl-D-alanine [periplasm]. D-alanyl-D-alanine (DalaDala) transport via diffusion (extracellular to periplasm), encoded by YP_002406444.1 or YP_002407103.1 or YP_002407695.1 or YP_002407731.1 or YP_002408181.1 or YP_002408312.1.
- L-Alanine [extracellular space] <=> L-Alanine [periplasm]. L-alanine transport via diffusion (extracellular to periplasm), encoded by YP_002406444.1 or YP_002407103.1 or YP_002407695.1 or YP_002407731.1 or YP_002408181.1 or YP_002408312.1.
- D-Allose [extracellular space] <=> D-Allose [periplasm]. Allose transport via diffusion (extracellular to periplasm), encoded by YP_002406444.1 or YP_002407103.1 or YP_002407695.1 or YP_002407731.1 or YP_002408181.1 or YP_002408312.1.
- Allantoin [extracellular space] <=> Allantoin [periplasm]. Allantoin transport via diffusion (extracellular to periplasm), encoded by YP_002406444.1 or YP_002407695.1 or YP_002407731.1 or YP_002408181.1 or YP_002408312.1.
- AMP [extracellular space] <=> AMP [periplasm]. AMP transport via diffusion (extracellular to periplasm), encoded by YP_002406444.1 or YP_002407103.1 or YP_002407695.1 or YP_002407731.1 or YP_002408181.1 or YP_002408312.1.
- N-Acetyl-D-glucosamine(anhydrous)N-Acetylmuramic acid [extracellular space] <=> N-Acetyl-D-glucosamine(anhydrous)N-Acetylmuramic acid [periplasm]. GlcNAc-anhMurNAc transport via diffusion (extracellular to periplasm), encoded by YP_002406444.1 or YP_002407103.1 or YP_002407695.1 or YP_002407731.1 or YP_002408181.1 or YP_002408312.1.
- L-Arabinose [extracellular space] <=> L-Arabinose [periplasm]. L-arabinose transport via diffusion (extracellular to periplasm), encoded by YP_002406444.1 or YP_002407103.1 or YP_002407695.1 or YP_002407731.1 or YP_002408181.1 or YP_002408312.1.
- Arbutin [extracellular space] => Arbutin [periplasm]. Arbutin transport via diffusion (extracellular to periplasm), encoded by YP_002406444.1 or YP_002407695.1 or YP_002407731.1 or YP_002408181.1 or YP_002408312.1.
- L-Arginine [extracellular space] <=> L-Arginine [periplasm]. L-arginine transport via diffusion (extracellular to periplasm), encoded by YP_002406444.1 or YP_002407103.1 or YP_002407695.1 or YP_002407731.1 or YP_002408181.1 or YP_002408312.1.
- L-Ascorbate [extracellular space] <=> L-Ascorbate [periplasm]. L-ascorbate transport via diffusion (extracellular to periplasm), encoded by YP_002406444.1 or YP_002407103.1 or YP_002407695.1 or YP_002407731.1 or YP_002408181.1 or YP_002408312.1.
- L-Asparagine [extracellular space] <=> L-Asparagine [periplasm]. L-asparagine transport via diffusion (extracellular to periplasm), encoded by YP_002406444.1 or YP_002407103.1 or YP_002407695.1 or YP_002407731.1 or YP_002408181.1 or YP_002408312.1.
- Arsenite [extracellular space] <=> Arsenite [periplasm]. Arsenite transport via diffusion (extracellular to periplasm), encoded by YP_002406444.1 or YP_002407103.1 or YP_002407695.1 or YP_002407731.1 or YP_002408181.1 or YP_002408312.1.
- L-Aspartate [extracellular space] <=> L-Aspartate [periplasm]. L-aspartate transport via diffusion (extracellular to periplasm), encoded by YP_002406444.1 or YP_002407103.1 or YP_002407695.1 or YP_002407731.1 or YP_002408181.1 or YP_002408312.1.
- Beta-Alanine [extracellular space] <=> Beta-Alanine [periplasm]. Beta-alanine transport via diffusion (extracellular to periplasm), encoded by YP_002406444.1 or YP_002407103.1 or YP_002407695.1 or YP_002407731.1 or YP_002408181.1 or YP_002408312.1.
- Butanesulfonate [extracellular space] <=> Butanesulfonate [periplasm]. Butanesulfonate transport via diffusion (extracellular to periplasm), encoded by YP_002406444.1 or YP_002407103.1 or YP_002407695.1 or YP_002407731.1 or YP_002408181.1 or YP_002408312.1 or YP_002408746.1 or YP_002409946.1.
- Butyrate (n-C4:0) [extracellular space] <=> Butyrate (n-C4:0) [periplasm]. Butyrate transport via diffusion (extracellular to periplasm), encoded by YP_002406444.1 or YP_002407103.1 or YP_002407695.1 or YP_002407731.1 or YP_002408181.1 or YP_002408312.1 or YP_002408746.1 or YP_002409946.1.
- Calcium [extracellular space] <=> Calcium [periplasm]. Calcium (Ca+2) transport via diffusion (extracellular to periplasm) (EC 3.6.3.8), encoded by YP_002406444.1 or YP_002407103.1 or YP_002407695.1 or YP_002407731.1 or YP_002408181.1 or YP_002408312.1 or YP_002408746.1 or YP_002409946.1.
- Cadmium [extracellular space] <=> Cadmium [periplasm]. Cadmium (Cd+2) transport via diffusion (extracellular to periplasm), encoded by YP_002406444.1 or YP_002407103.1 or YP_002407695.1 or YP_002407731.1 or YP_002408181.1 or YP_002408312.1 or YP_002408746.1 or YP_002409946.1.
- Cys-Gly [extracellular space] <=> Cys-Gly [periplasm]. L-Cysteinylglycine transport via diffusion (extracellular to periplasm), encoded by YP_002406444.1 or YP_002407103.1 or YP_002407695.1 or YP_002407731.1 or YP_002408181.1 or YP_002408312.1.
- Choline [extracellular space] <=> Choline [periplasm]. Choline transport via diffusion (extracellular to periplasm), encoded by YP_002406444.1 or YP_002407103.1 or YP_002407695.1 or YP_002407731.1 or YP_002408181.1 or YP_002408312.1.
- N,N'-diacetylchitobiose [extracellular space] <=> N,N'-diacetylchitobiose [periplasm]. Chitobiose transport via diffusion (extracellular to periplasm), encoded by YP_002406444.1 or YP_002407695.1 or YP_002407731.1 or YP_002408181.1 or YP_002408312.1.
- Citrate [extracellular space] <=> Citrate [periplasm]. Citrate transport via diffusion (extracellular to periplasm), encoded by YP_002406444.1 or YP_002407695.1 or YP_002407731.1 or YP_002408181.1 or YP_002408312.1.
- Cellobiose [extracellular space] <=> Cellobiose [periplasm]. Cellobiose transport transport via diffusion extracellular to periplasm, encoded by YP_002406330.1 or YP_002406444.1 or YP_002407438.1 or YP_002407695.1 or YP_002407731.1 or YP_002407886.1 or YP_002408181.1 or YP_002408312.1.
- Cellobiose [periplasm] => Cellobiose [cytosol]. Cellobiose transport via permease, encoded by YP_002407810.1.
- Chloride [extracellular space] <=> Chloride [periplasm]. Chloride (Cl-1) transport via diffusion (extracellular to periplasm), encoded by YP_002406444.1 or YP_002407103.1 or YP_002407695.1 or YP_002407731.1 or YP_002408181.1 or YP_002408312.1 or YP_002408746.1 or YP_002409946.1.
- CMP [extracellular space] <=> CMP [periplasm]. CMP transport via diffusion (extracellular to periplasm), encoded by YP_002406444.1 or YP_002407103.1 or YP_002407695.1 or YP_002407731.1 or YP_002408181.1 or YP_002408312.1.
- Chloramphenicol [extracellular space] <=> Chloramphenicol [periplasm]. Chloramphenicol transport via diffusion (extracellular to periplasm), encoded by YP_002406444.1 or YP_002407695.1 or YP_002407731.1 or YP_002408181.1 or YP_002408312.1.
- CO2 [extracellular space] <=> CO2 [periplasm]. CO2 transport via diffusion (extracellular to periplasm), encoded by YP_002406444.1 or YP_002407103.1 or YP_002407695.1 or YP_002407731.1 or YP_002408181.1 or YP_002408312.1 or YP_002408746.1 or YP_002409946.1.
- Co2+ [extracellular space] <=> Co2+ [periplasm]. Cobalt (Co+2) transport via diffusion (extracellular to periplasm), encoded by YP_002406444.1 or YP_002407103.1 or YP_002407695.1 or YP_002407731.1 or YP_002408181.1 or YP_002408312.1 or YP_002408746.1 or YP_002409946.1.
- L-Carnitine [extracellular space] <=> L-Carnitine [periplasm]. L-carnitine transport via diffusion (extracellular to periplasm), encoded by YP_002406444.1 or YP_002407103.1 or YP_002407695.1 or YP_002407731.1 or YP_002408181.1 or YP_002408312.1.
- Cytosine [extracellular space] <=> Cytosine [periplasm]. Cytosine transport via diffusion (extracellular to periplasm), encoded by YP_002406444.1 or YP_002407103.1 or YP_002407695.1 or YP_002407731.1 or YP_002408181.1 or YP_002408312.1.
- Cu2+ [extracellular space] <=> Cu2+ [periplasm]. Copper (Cu+2) transport via diffusion (extracellular to periplasm), encoded by YP_002406444.1 or YP_002407103.1 or YP_002407695.1 or YP_002407731.1 or YP_002408181.1 or YP_002408312.1 or YP_002408746.1 or YP_002409946.1.
- Cu+ [extracellular space] <=> Cu+ [periplasm]. Copper (Cu+1) transport via diffusion (extracellular to periplasm), encoded by YP_002406444.1 or YP_002407103.1 or YP_002407695.1 or YP_002407731.1 or YP_002408181.1 or YP_002408312.1 or YP_002408746.1 or YP_002409946.1.
- Hydrogen cyanide [extracellular space] <=> Hydrogen cyanide [periplasm]. Cyanide transport via diffusion (extracellular to periplasm), encoded by YP_002406444.1 or YP_002407103.1 or YP_002407695.1 or YP_002407731.1 or YP_002408181.1 or YP_002408312.1.
- Cyanate [extracellular space] <=> Cyanate [periplasm]. Cyanate transport via diffusion (extracellular to periplasm), encoded by YP_002406444.1 or YP_002407103.1 or YP_002407695.1 or YP_002407731.1 or YP_002408181.1 or YP_002408312.1.
- D-Cysteine [extracellular space] <=> D-Cysteine [periplasm]. D-cysteine transport via diffusion (extracellular to periplasm), encoded by YP_002406444.1 or YP_002407103.1 or YP_002407695.1 or YP_002407731.1 or YP_002408181.1 or YP_002408312.1.
- L-Cysteine [extracellular space] <=> L-Cysteine [periplasm]. L-cysteine transport via diffusion (extracellular to periplasm), encoded by YP_002406444.1 or YP_002407103.1 or YP_002407695.1 or YP_002407731.1 or YP_002408181.1 or YP_002408312.1.
- Cytidine [extracellular space] <=> Cytidine [periplasm]. Cytidine transport via diffusion (extracellular to periplasm), encoded by YP_002406444.1 or YP_002407103.1 or YP_002407695.1 or YP_002407731.1 or YP_002408181.1 or YP_002408312.1.
- D-Alanine [extracellular space] <=> D-Alanine [periplasm]. D-Alanine transport via diffusion (extracellular to periplasm), encoded by YP_002406444.1 or YP_002407103.1 or YP_002407695.1 or YP_002407731.1 or YP_002408181.1 or YP_002408312.1.
- DAMP [extracellular space] <=> DAMP [periplasm]. DAMP transport via diffusion (extracellular to periplasm), encoded by YP_002406444.1 or YP_002407103.1 or YP_002407695.1 or YP_002407731.1 or YP_002408181.1 or YP_002408312.1.
- 1,5-Diaminopentane [extracellular space] <=> 1,5-Diaminopentane [periplasm]. 1,5-Diaminopentane transport via diffusion (extracellular to periplasm), encoded by YP_002406444.1 or YP_002407103.1 or YP_002407695.1 or YP_002407731.1 or YP_002408181.1 or YP_002408312.1.
- D Arabinose [extracellular space] <=> D Arabinose [periplasm]. D-arabinose transport via diffusion (extracellular to periplasm), encoded by YP_002406330.1 or YP_002406444.1 or YP_002407438.1 or YP_002407695.1 or YP_002407731.1 or YP_002407886.1 or YP_002408181.1 or YP_002408312.1.
- Decanoate (n-C10:0) [extracellular space] <=> Decanoate (n-C10:0) [periplasm]. Decanoate transport via diffusion (extracellular to periplasm), encoded by YP_002406444.1 or YP_002407103.1 or YP_002407695.1 or YP_002407731.1 or YP_002408181.1 or YP_002408312.1.
- DCMP [extracellular space] <=> DCMP [periplasm]. DCMP transport via diffusion (extracellular to periplasm), encoded by YP_002406444.1 or YP_002407103.1 or YP_002407695.1 or YP_002407731.1 or YP_002408181.1 or YP_002408312.1.
- 2-Dehydro-3-deoxy-D-gluconate [extracellular space] <=> 2-Dehydro-3-deoxy-D-gluconate [periplasm]. 2-dehydro-3-deoxy-D-gluconate transport via diffusion (extracellular to periplasm), encoded by YP_002406444.1 or YP_002407103.1 or YP_002407695.1 or YP_002407731.1 or YP_002408181.1 or YP_002408312.1.
- DGMP [extracellular space] <=> DGMP [periplasm]. DGMP transport via diffusion (extracellular to periplasm), encoded by YP_002406444.1 or YP_002407103.1 or YP_002407695.1 or YP_002407731.1 or YP_002408181.1 or YP_002408312.1.
- Deoxyguanosine [extracellular space] <=> Deoxyguanosine [periplasm]. Deoxyguanosine transport via diffusion (extracellular to periplasm), encoded by YP_002406444.1 or YP_002407103.1 or YP_002407695.1 or YP_002407731.1 or YP_002408181.1 or YP_002408312.1.
- Dihydroxyacetone [extracellular space] <=> Dihydroxyacetone [periplasm]. Dihydroxyacetone transport via diffusion (extracellular to periplasm), encoded by YP_002406444.1 or YP_002407103.1 or YP_002407695.1 or YP_002407731.1 or YP_002408181.1 or YP_002408312.1.
- DIMP [extracellular space] <=> DIMP [periplasm]. DIMP transport via diffusion (extracellular to periplasm), encoded by YP_002406444.1 or YP_002407103.1 or YP_002407695.1 or YP_002407731.1 or YP_002408181.1 or YP_002408312.1.
- Deoxyinosine [extracellular space] <=> Deoxyinosine [periplasm]. Deoxyinosine transport via diffusion (extracellular to periplasm), encoded by YP_002406444.1 or YP_002407103.1 or YP_002407695.1 or YP_002407731.1 or YP_002408181.1 or YP_002408312.1.
- D-Lactate [extracellular space] <=> D-Lactate [periplasm]. D-lactate transport via diffusion (extracellular to periplasm), encoded by YP_002406444.1 or YP_002407103.1 or YP_002407695.1 or YP_002407731.1 or YP_002408181.1 or YP_002408312.1.
- Dimethyl sulfoxide [extracellular space] <=> Dimethyl sulfoxide [periplasm]. Dimethyl sulfoxide transport via diffusion (extracellular to periplasm), encoded by YP_002406444.1 or YP_002407103.1 or YP_002407695.1 or YP_002407731.1 or YP_002408181.1 or YP_002408312.1.
- Dimethyl sulfide [extracellular space] <=> Dimethyl sulfide [periplasm]. Dimethyl sulfide transport via diffusion (extracellular to periplasm), encoded by YP_002406444.1 or YP_002407103.1 or YP_002407695.1 or YP_002407731.1 or YP_002408181.1 or YP_002408312.1.
- Dopamine [extracellular space] <=> Dopamine [periplasm]. Dopamine transport via diffusion (extracellular to periplasm), encoded by YP_002406444.1 or YP_002407103.1 or YP_002407695.1 or YP_002407731.1 or YP_002408181.1 or YP_002408312.1.
- Doxorubicin [extracellular space] <=> Doxorubicin [periplasm]. Doxorubicin transport via diffusion (extracellular to periplasm), encoded by YP_002406444.1 or YP_002407695.1 or YP_002407731.1 or YP_002408181.1 or YP_002408312.1.
- Deoxyribose [extracellular space] <=> Deoxyribose [periplasm]. Deoxyribose transport via diffusion extracellular to periplasm, encoded by YP_002406330.1 or YP_002406444.1 or YP_002407695.1 or YP_002407731.1 or YP_002407886.1 or YP_002408312.1.
- D-Serine [extracellular space] <=> D-Serine [periplasm]. D-serine transport via diffusion (extracellular to periplasm), encoded by YP_002406444.1 or YP_002407103.1 or YP_002407695.1 or YP_002407731.1 or YP_002408181.1 or YP_002408312.1.
- DTMP [extracellular space] <=> DTMP [periplasm]. DTMP transport via diffusion (extracellular to periplasm), encoded by YP_002406444.1 or YP_002407103.1 or YP_002407695.1 or YP_002407731.1 or YP_002408181.1 or YP_002408312.1.
- DUMP [extracellular space] <=> DUMP [periplasm]. DUMP transport via diffusion (extracellular to periplasm), encoded by YP_002406444.1 or YP_002407103.1 or YP_002407695.1 or YP_002407731.1 or YP_002408181.1 or YP_002408312.1.
- Ethanolamine [extracellular space] <=> Ethanolamine [periplasm]. Ethanolamine transport via diffusion (extracellular), encoded by YP_002406444.1 or YP_002407103.1 or YP_002407695.1 or YP_002407731.1 or YP_002408181.1 or YP_002408312.1.
- Ethanesulfonate [extracellular space] <=> Ethanesulfonate [periplasm]. Ethanesulfonate transport via diffusion (extracellular to periplasm), encoded by YP_002406444.1 or YP_002407103.1 or YP_002407695.1 or YP_002407731.1 or YP_002408181.1 or YP_002408312.1 or YP_002408746.1 or YP_002409946.1.
- Ethanol [extracellular space] <=> Ethanol [periplasm]. Ethanol transport via diffusion (extracellular to periplasm), encoded by YP_002406444.1 or YP_002407103.1 or YP_002407695.1 or YP_002407731.1 or YP_002408181.1 or YP_002408312.1 or YP_002408746.1 or YP_002409946.1.
- D-Fructose 6-phosphate [extracellular space] <=> D-Fructose 6-phosphate [periplasm]. Fructose 6-phosphate transport via diffusion (extracellular to periplasm), encoded by YP_002406444.1 or YP_002407103.1 or YP_002407695.1 or YP_002407731.1 or YP_002408181.1 or YP_002408312.1.
- Formaldehyde [extracellular space] <=> Formaldehyde [periplasm]. Formaldehyde transport via diffusion (extracellular to periplasm), encoded by YP_002406444.1 or YP_002407103.1 or YP_002407695.1 or YP_002407731.1 or YP_002408181.1 or YP_002408312.1.
- Fe2+ [extracellular space] <=> Fe2+ [periplasm]. Iron (II) transport via diffusion (extracellular to periplasm), encoded by YP_002406444.1 or YP_002407103.1 or YP_002407695.1 or YP_002407731.1 or YP_002408181.1 or YP_002408312.1 or YP_002408746.1 or YP_002409946.1.
- Fe3+ [extracellular space] <=> Fe3+ [periplasm]. Iron (III) transport via diffusion (extracellular to periplasm), encoded by YP_002406444.1 or YP_002407103.1 or YP_002407695.1 or YP_002407731.1 or YP_002408181.1 or YP_002408312.1 or YP_002408746.1 or YP_002409946.1.
- Formamide [extracellular space] <=> Formamide [periplasm]. Formamide transport via diffusion extracellular to periplasm, encoded by YP_002406330.1 or YP_002406444.1 or YP_002407695.1 or YP_002407731.1 or YP_002407886.1 or YP_002408312.1.
- Formate [extracellular space] <=> Formate [periplasm]. Formate transport via diffusion (extracellular to periplasm), encoded by YP_002406444.1 or YP_002407103.1 or YP_002407695.1 or YP_002407731.1 or YP_002408181.1 or YP_002408312.1 or YP_002408746.1 or YP_002409946.1.
- D-Fructose [extracellular space] <=> D-Fructose [periplasm]. D-fructose transport via diffusion (extracellular to periplasm), encoded by YP_002406444.1 or YP_002407103.1 or YP_002407695.1 or YP_002407731.1 or YP_002408181.1 or YP_002408312.1.
- D-Fructuronate [extracellular space] <=> D-Fructuronate [periplasm]. D-fructuronate transport via diffusion (extracellular), encoded by YP_002406444.1 or YP_002407103.1 or YP_002407695.1 or YP_002407731.1 or YP_002408181.1 or YP_002408312.1.
- L-Fucose [extracellular space] <=> L-Fucose [periplasm]. L-fucose transport via diffusion (extracellular to periplasm), encoded by YP_002406444.1 or YP_002407103.1 or YP_002407695.1 or YP_002407731.1 or YP_002408181.1 or YP_002408312.1.
- Fumarate [extracellular space] <=> Fumarate [periplasm]. Fumarate transport via diffusion (extracellular to periplasm), encoded by YP_002406444.1 or YP_002407103.1 or YP_002407695.1 or YP_002407731.1 or YP_002408181.1 or YP_002408312.1.
- Fusidic acid [extracellular space] <=> Fusidic acid [periplasm]. Fusidic acid transport via diffusion (extracellular to periplasm), encoded by YP_002406444.1 or YP_002407695.1 or YP_002407731.1 or YP_002408181.1 or YP_002408312.1.
- D-Glucose 1-phosphate [extracellular space] <=> D-Glucose 1-phosphate [periplasm]. D-glucose 1-phosphate transport via diffusion, encoded by YP_002406444.1 or YP_002407103.1 or YP_002407695.1 or YP_002407731.1 or YP_002408181.1 or YP_002408312.1.
- Sn-Glycero-3-phosphocholine [extracellular space] <=> Sn-Glycero-3-phosphocholine [periplasm]. Glycero-3-phosphocholine transport via diffusion (extracellular to periplasm), encoded by YP_002406444.1 or YP_002407103.1 or YP_002407695.1 or YP_002407731.1 or YP_002408181.1 or YP_002408312.1.
- Sn-Glycero-3-phosphoethanolamine [extracellular space] <=> Sn-Glycero-3-phosphoethanolamine [periplasm]. Glycero-3-phosphoethanolamine transport via diffusion (extracellular to periplasm), encoded by YP_002406444.1 or YP_002407103.1 or YP_002407695.1 or YP_002407731.1 or YP_002408181.1 or YP_002408312.1.
- Glycerophosphoglycerol [extracellular space] <=> Glycerophosphoglycerol [periplasm]. Glycerophoglycerol transport via diffusion (extracellular to periplasm), encoded by YP_002406444.1 or YP_002407103.1 or YP_002407695.1 or YP_002407731.1 or YP_002408181.1 or YP_002408312.1.
- Sn-Glycero-3-phospho-1-inositol [extracellular space] <=> Sn-Glycero-3-phospho-1-inositol [periplasm]. Glycero-3-phospho-1-inositol transport via diffusion (extracellular to periplasm), encoded by YP_002406444.1 or YP_002407103.1 or YP_002407695.1 or YP_002407731.1 or YP_002408181.1 or YP_002408312.1.
- Glycerophosphoserine [extracellular space] <=> Glycerophosphoserine [periplasm]. Glycerophosphserine transport via diffusion (extracellular to periplasm), encoded by YP_002406444.1 or YP_002407103.1 or YP_002407695.1 or YP_002407731.1 or YP_002408181.1 or YP_002408312.1.
- D-Glucose 6-phosphate [extracellular space] <=> D-Glucose 6-phosphate [periplasm]. Glucose 6-phosphate transport via diffusion (extracellular to periplasm), encoded by YP_002406444.1 or YP_002407103.1 or YP_002407695.1 or YP_002407731.1 or YP_002408181.1 or YP_002408312.1.
- Alpha-D-Galactose 1-phosphate [extracellular space] <=> Alpha-D-Galactose 1-phosphate [periplasm]. D-galactose 1-phosphate transport via diffusion (extracellular to periplasm), encoded by YP_002406444.1 or YP_002407103.1 or YP_002407695.1 or YP_002407731.1 or YP_002408181.1 or YP_002408312.1.
- Beta D-Galactose [extracellular space] <=> Beta D-Galactose [periplasm]. Beta D-galactose transport via diffusion (extracellular to periplasm), encoded by YP_002406444.1 or YP_002407103.1 or YP_002407695.1 or YP_002407731.1 or YP_002408181.1 or YP_002408312.1.
- L-Galactonate [extracellular space] <=> L-Galactonate [periplasm]. L-galactonate transport via diffusion (extracellular to periplasm), encoded by YP_002406444.1 or YP_002407103.1 or YP_002407695.1 or YP_002407731.1 or YP_002408181.1 or YP_002408312.1.
- D-Galactonate [extracellular space] <=> D-Galactonate [periplasm]. D-galactonate transport via diffusion (extracellular to periplasm), encoded by YP_002406444.1 or YP_002407103.1 or YP_002407695.1 or YP_002407731.1 or YP_002408181.1 or YP_002408312.1.
- D-Galactarate [extracellular space] <=> D-Galactarate [periplasm]. D-galactarte transport via diffusion (extracellular to periplasm), encoded by YP_002406444.1 or YP_002407103.1 or YP_002407695.1 or YP_002407731.1 or YP_002408181.1 or YP_002408312.1.
- D-Galactose [extracellular space] <=> D-Galactose [periplasm]. D-galactose transport via diffusion (extracellular to periplasm), encoded by YP_002406444.1 or YP_002407103.1 or YP_002407695.1 or YP_002407731.1 or YP_002408181.1 or YP_002408312.1.
- Galactitol [extracellular space] <=> Galactitol [periplasm]. Galactitol transport via diffusion (extracellular to periplasm), encoded by YP_002406444.1 or YP_002407103.1 or YP_002407695.1 or YP_002407731.1 or YP_002408181.1 or YP_002408312.1.
- D-Galacturonate [extracellular space] <=> D-Galacturonate [periplasm]. D-galacturonate transport via diffusion (extracellular to periplasm), encoded by YP_002406444.1 or YP_002407103.1 or YP_002407695.1 or YP_002407731.1 or YP_002408181.1 or YP_002408312.1 or YP_002408746.1 or YP_002409946.1.
- D-Glucosamine 6-phosphate [extracellular space] <=> D-Glucosamine 6-phosphate [periplasm]. D-glucosamine 6-phosphate transport via diffusion (extracellular to periplasm), encoded by YP_002406444.1 or YP_002407103.1 or YP_002407695.1 or YP_002407731.1 or YP_002408181.1 or YP_002408312.1.
- D-Glucosamine [extracellular space] <=> D-Glucosamine [periplasm]. D-glucosamine transport via diffusion (extracellular to periplasm), encoded by YP_002406444.1 or YP_002407103.1 or YP_002407695.1 or YP_002407731.1 or YP_002408181.1 or YP_002408312.1.
- Gamma-butyrobetaine [extracellular space] <=> Gamma-butyrobetaine [periplasm]. Gamma-butyrobetaine transport via diffusion (extracellular to periplasm), encoded by YP_002406444.1 or YP_002407695.1 or YP_002407731.1 or YP_002408181.1 or YP_002408312.1.
- GDP [extracellular space] <=> GDP [periplasm]. GDP transport via diffusion (extracellular to periplasm), encoded by YP_002406444.1 or YP_002407103.1 or YP_002407695.1 or YP_002407731.1 or YP_002408181.1 or YP_002408312.1.
- D-Gluconate [extracellular space] <=> D-Gluconate [periplasm]. D-gluconate transport via diffusion (extracellular to periplasm), encoded by YP_002406444.1 or YP_002407103.1 or YP_002407695.1 or YP_002407731.1 or YP_002408181.1 or YP_002408312.1.
- D-Glucarate [extracellular space] <=> D-Glucarate [periplasm]. D-glucarate transport via diffusion (extracellular to periplasm), encoded by YP_002406444.1 or YP_002407103.1 or YP_002407695.1 or YP_002407731.1 or YP_002408181.1 or YP_002408312.1.
- D-Glucose [extracellular space] <=> D-Glucose [periplasm]. Glucose transport via diffusion (extracellular to periplasm), encoded by YP_002406444.1 or YP_002407103.1 or YP_002407695.1 or YP_002407731.1 or YP_002408181.1 or YP_002408312.1 or YP_002410330.1.
- D-Glucuronate 1-phosphate [extracellular space] <=> D-Glucuronate 1-phosphate [periplasm]. D-glucuronate 1-phosphate transport via diffusion (extracellular to periplasm), encoded by YP_002406444.1 or YP_002407103.1 or YP_002407695.1 or YP_002407731.1 or YP_002408181.1 or YP_002408312.1.
- D-Glucuronate [extracellular space] <=> D-Glucuronate [periplasm]. D-glucuronat transport via diffusion (extracellular to periplasm), encoded by YP_002406444.1 or YP_002407103.1 or YP_002407695.1 or YP_002407731.1 or YP_002408181.1 or YP_002408312.1 or YP_002408746.1 or YP_002409946.1.
- L-Glutamine [extracellular space] <=> L-Glutamine [periplasm]. L-glutamine transport via diffusion (extracellular to periplasm), encoded by YP_002406444.1 or YP_002407103.1 or YP_002407695.1 or YP_002407731.1 or YP_002408181.1 or YP_002408312.1.
- L-Glutamate [extracellular space] <=> L-Glutamate [periplasm]. L-glutamate transport via diffusion (extracellular to periplasm), encoded by YP_002406444.1 or YP_002407103.1 or YP_002407695.1 or YP_002407731.1 or YP_002408181.1 or YP_002408312.1.